One subsystem of AGORA2 Helicobacter pylori UM045, a genome-scale metabolic model of Helicobacter pylori UM045, version 2.01: 10 reactions and 1 gene.
Reactions are grouped by the subsystem they have in other AGORA2 strains.

reaction | equation | compartment | EC | gene rule | PMID
Cobinamide adenyltransferase | ATP + Cobinamide + H+ <-> Adenosyl cobinamide + triphosphate(5-) | cytoplasm | 2.5.1.17 | - | -
Adenosyl cobinamide kinase | Adenosyl cobinamide + ATP -> Adenosyl cobinamide phosphate + ADP + H+ | cytoplasm | 2.7.1.156 | - | -
Adenosyl cobinamide phosphate guanyltransferase | Adenosyl cobinamide phosphate + GTP + H+ -> Adenosine-GDP-cobinamide + Diphosphate | cytoplasm | 2.7.1.156 | - | -
Adenosylcobalamin 5-phosphate synthase | Adenosine-GDP-cobinamide + N1-(alpha-D-ribosyl)-5,6-dimethylbenzimidazole -> Adenosylcobalamin + GMP + H+ | cytoplasm | 3.1.3.73 | - | -
Oxygen Independent coproporphyrinogen-III oxidase | 2 S-Adenosyl-L-methionine + Coproporphyrinogen III -> 2 CO2 + 2 5-Deoxyadenosine + 2 L-methionine + Protoporphyrinogen IX | cytoplasm | 1.3.99.22 | H268_RS0103340 | -
protoporphyrinogen oxidase (anaerobic) | 3 Fumarate + Protoporphyrinogen IX -> Protoporphyrin + 3 Succinate | cytoplasm | 1.3.3.4 | - | -
alpha-ribazole 5-phosphate phosphatase | N1-(5-Phospho-alpha-D-ribosyl)-5,6-dimethylbenzimidazole + H2O -> phosphate + N1-(alpha-D-ribosyl)-5,6-dimethylbenzimidazole | cytoplasm | 3.1.3.- | - | -
uroporphyrinogen methyltransferase | 2 S-Adenosyl-L-methionine + Uroporphyrinogen III -> 2 S-Adenosyl-L-homocysteine + dihydrosirohydrochlorin + H+ | cytoplasm | 2.1.1.107 | - | -
sirohydrochlorin dehydrogenase (NAD) | dihydrosirohydrochlorin + NAD+ -> H+ + NADH + sirohydrochlorin | cytoplasm | 1.3.1.76, 2.1.1.107 | - | -
sirohydrochlorin ferrochelatase | Fe2+ + sirohydrochlorin -> 3 H+ + Siroheme | cytoplasm | 2.1.1.107, 1.3.1.76, 4.99.1.4 | - | -

Subsystem: Vitamin B12 metabolism